One subsystem of Generated by homology with MetaCyc database (JunGeng/Microbiota-D3), a genome-scale metabolic model of Veillonella parvula DSM 2008: 3 reactions and 4 genes.

1. guanine deaminase, EC 3.5.4.3
   guanine + H+ + H2O -> ammonium + xanthine  (system)
   Genes: guaD

2. acetate kinase, EC 2.7.2.1
   acetate + ATP <-> acetyl phosphate + ADP  (system)
   Genes: CKV63_RS06275

3. methenyl tetrahydrofolate cyclohydrolase;methenyltetrahydrofolate cyclohydrolase;5,10-methenyltetrahydrofolate 5-hydrolase (decyclizing);5,10-methenyl-tetrahydropteroyl-[gamma-Glu] 5-hydrolase (decyclizing), EC 3.5.4.9
   5-10-METHENYL-THF-GLU-N + H2O <-> FORMYL-THF-GLU-N + H+  (system)
   Genes: CKV63_RS06560 or CKV63_RS07830

Genes: guaD, CKV63_RS06275, CKV63_RS06560, CKV63_RS07830

Subsystem: purine nucleobases degradation I (anaerobic)